GCA_000012845.1 (dienerlab/2026_strain_course): L-phenylalanine degradation II (anaerobic)
Organism: an organism or community that the file does not name
12 reactions and 3 genes.

- H2O + NAD + alpha-Tolualdehyde ⇌ H+ + NADH + PACT in the cytosol. Phenylacetaldehyde:NAD+ oxidoreductase (EC 1.2.1.5), encoded by CP000140_1_2118. KEGG R02536; MetaNetX MNXR95743.
- 2-Oxoglutarate + L-Aspartate ⇌ L-Glutamate + Oxaloacetate in the cytosol. L-Aspartate:2-oxoglutarate aminotransferase (EC 2.6.1.1, 2.6.1.57, 2.6.1.27), encoded by CP000140_1_1090 or CP000140_1_3526. KEGG R00355; MetaNetX MNXR96079.
- 2-Oxoglutarate + L-Tryptophan ⇌ L-Glutamate + Indolepyruvate in the cytosol. L-Tryptophan:2-oxoglutarate aminotransferase (EC 2.6.1.1, 2.6.1.57, 2.6.1.27), encoded by CP000140_1_1090 or CP000140_1_3526. KEGG R00684; MetaNetX MNXR104947.
- 2-Oxoglutarate + L-Phenylalanine ⇌ L-Glutamate + Phenylpyruvate in the cytosol. L-Phenylalanine:2-oxoglutarate aminotransferase (EC 2.6.1.1, 2.6.1.57, 2.6.1.27), encoded by CP000140_1_1090 or CP000140_1_3526. MetaNetX MNXR102631.
- 2-Oxoglutarate + L-Tyrosine ⇌ L-Glutamate + p-hydroxyphenylpyruvate in the cytosol. L-Tyrosine:2-oxoglutarate aminotransferase (EC 2.6.1.1, 2.6.1.57, 2.6.1.27), encoded by CP000140_1_1090 or CP000140_1_3526. KEGG R00734; MetaNetX MNXR105000.
- 2-Oxoglutarate + L-Cysteine ⇌ L-Glutamate + Mercaptopyruvate in the cytosol. L-Cysteine:2-oxoglutarate aminotransferase (EC 2.6.1.1, 2.6.1.57, 2.6.1.27), encoded by CP000140_1_1090 or CP000140_1_3526. KEGG R00895, R00896; MetaNetX MNXR96990.
- 2-Oxoglutarate + L-Cysteate ⇌ L-Glutamate + 3-Sulfopyruvate in the cytosol. L-Cysteate:2-oxoglutarate aminotransferase (EC 2.6.1.1, 2.6.1.57, 2.6.1.27), encoded by CP000140_1_1090 or CP000140_1_3526. KEGG R02433; MetaNetX MNXR95161.
- 2-Oxoglutarate + 3-Sulfinoalanine ⇌ L-Glutamate + 3-Sulfinopyruvate in the cytosol. 3-Sulfino-L-alanine:2-oxoglutarate aminotransferase (EC 2.6.1.1, 2.6.1.57, 2.6.1.27), encoded by CP000140_1_1090 or CP000140_1_3526. KEGG R02619; MetaNetX MNXR107620.
- 2-Oxoglutarate + 5-Hydroxy-L-tryptophan ⇌ L-Glutamate + 5-Hydroxyindolepyruvate in the cytosol. 5-Hydroxy-L-tryptophan:2-oxoglutarate aminotransferase (EC 2.6.1.1, 2.6.1.57, 2.6.1.27), encoded by CP000140_1_1090 or CP000140_1_3526. MetaNetX MNXR107675.
- L-Glutamate + 4-methylthio 2-oxobutyrate ⇌ 2-Oxoglutarate + L-Methionine in the cytosol. 2-keto-4-methylthiobutyrate transamination (EC 2.6.1.1, 2.6.1.57, 2.6.1.27), encoded by CP000140_1_1090 or CP000140_1_3526. KEGG R07396; MetaNetX MNXR95923.
- 2-Oxoglutarate + (2S,4R)-2-amino-4-hydroxypentanedioate ⇌ L-Glutamate + (2R)-2-hydroxy-4-oxopentanedioate in the cytosol. L-erythro-4-Hydroxyglutamate:2-oxoglutarate aminotransferase (EC 2.6.1.1, 2.6.1.57, 2.6.1.27), encoded by CP000140_1_1090 or CP000140_1_3526.
- Oxaloacetate + Pretyrosine ⇌ L-Aspartate + Prephenate in the cytosol. L-arogenate:2-oxoglutarate aminotransferase (EC 2.6.1.1, 2.6.1.57, 2.6.1.27), encoded by CP000140_1_1090 or CP000140_1_3526. KEGG R01731; MetaNetX MNXR107146.

Genes: CP000140_1_1090, CP000140_1_3526, CP000140_1_2118